glyoxylate assimilation in an organism or community that the file does not name
Subsystem of SRR22360842_bin.8 (ParkinsonLab/Chicken_microbiome), a genome-scale metabolic model of an organism or community that the file does not name. It holds 3 reactions and 1 gene.

1. Acetyl-CoA carbon-dioxide ligase (rxn05321_c0), EC 2.1.3.15
   Acetyl-CoA + carboxybiotin => Malonyl-CoA + BIOT  (cytosol)

2. biotin-carboxyl-carrier-protein:carbon-dioxide ligase (ADP-forming) (rxn06672_c0), EC 6.3.4.14
   ATP + H2CO3 + Holo-[carboxylase] => H+ + ADP + Phosphate + Carboxybiotin-carboxyl-carrier protein  (cytosol)
   Genes: k141_87228_1124_3
   KEGG R04385; MetaNetX MNXR96330

3. Acetyl-CoA:carbon-dioxide ligase (ADP-forming) (rxn06673_c0), EC 2.1.3.15
   Acetyl-CoA + Carboxybiotin-carboxyl-carrier protein => Malonyl-CoA + Holo-[carboxylase]  (cytosol)
   KEGG R04386; MetaNetX MNXR95220